Cardiolipin Biosynthesis CL(22:5(7Z,10Z,13Z,16Z,19Z)/18:1(9Z)/22:5(4Z,7Z,10Z,13Z,16Z)/22:5(4Z,7Z,10Z,13Z,16Z)) (SMP0701228)

Organism: Rattus norvegicus
Category: Metabolite Pathway / Metabolic

Description
Cardiolipin (CL) is an important component of the inner mitochondrial membrane where it constitutes about 20% of the total lipid composition. It is essential for the optimal function of numerous enzymes that are involved in mitochondrial energy metabolism (Wikipedia). Cardiolipin biosynthesis occurs mainly in the mitochondria, but there also exists an alternative synthesis route for CDP-diacylglycerol that takes place in the endoplasmic reticulum. This second route may supplement this pathway. All membrane-localized enzymes are coloured dark green in the image. First, dihydroxyacetone phosphate (or glycerone phosphate) from glycolysis is used by the cytosolic enzyme glycerol-3-phosphate dehydrogenase [NAD(+)] to synthesize sn-glycerol 3-phosphate. Second, the mitochondrial outer membrane enzyme glycerol-3-phosphate acyltransferase esterifies an acyl-group to the sn-1 position of sn-glycerol 3-phosphate to form 1-acyl-sn-glycerol 3-phosphate (lysophosphatidic acid or LPA). Third, the enzyme 1-acyl-sn-glycerol-3-phosphate acyltransferase converts LPA into phosphatidic acid (PA or 1,2-diacyl-sn-glycerol 3-phosphate) by esterifying an acyl-group to the sn-2 position of the glycerol backbone. PA is then transferred to the inner mitochondrial membrane to continue cardiolipin synthesis. Fourth, magnesium-dependent phosphatidate cytidylyltransferase catalyzes the conversion of PA into CDP-diacylglycerol. Fifth, CDP-diacylglycerol--glycerol-3-phosphate 3-phosphatidyltransferase synthesizes phosphatidylglycerophosphate (PGP). Sixth, phosphatidylglycerophosphatase and protein-tyrosine phosphatase dephosphorylates PGP to form phosphatidylglycerol (PG). Last, cardiolipin synthase catalyzes the synthesis of cardiolipin by transferring a phosphatidyl group from a second CDP-diacylglycerol to PG. It requires a divalent metal cation cofactor.

References
PMID 15057822, PMID 22673903, PMID 15489334, PMID 15632090